lane821s003037_bin.1.p (franciscozorrilla/soil_auxo): Pyrimidine metabolism
Organism: an organism or community that the file does not name
5 reactions and 3 genes.
The model file names no subsystems; reactions are grouped by the subsystem or pathway that their identifiers have in BiGG, VMH, KEGG or MetaCyc, so a group may be only a fragment of its pathway.

1. Beta-ureidopropionase (BUPN), EC 3.5.1.6
   N-Carbamoyl-beta-alanine + H2O + 2 H+ -> Beta-Alanine + CO2 + Ammonium  (cytosol)

2. DCMP deaminase (DCMPDA), EC 3.5.4.12
   DCMP + H2O + H+ -> DUMP + Ammonium  (cytosol)
   Genes: NODE_3_length_614506_cov_532_112420_55

3. Pyrimidine-nucleoside phosphorylase (cytosine) (PYNP1), EC 2.4.2.2
   Cytosine + Alpha-D-Ribose 1-phosphate <-> Cytidine + Phosphate  (cytosol)
   Genes: NODE_5_length_507055_cov_421_790113_366

4. ITP:cytidine 5'-phosphotransferase (ITCY), EC 2.7.1.48
   Cytidine + ITP -> CMP + H+ + IDP  (cytosol)
   Genes: NODE_17_length_179108_cov_543_842731_105

5. Uridine kinase (ITP:Uridine) (URIK3), EC 2.7.1.48
   ITP + Uridine -> H+ + IDP + UMP  (cytosol)
   Genes: NODE_17_length_179108_cov_543_842731_105

Genes: NODE_3_length_614506_cov_532_112420_55, NODE_17_length_179108_cov_543_842731_105, NODE_5_length_507055_cov_421_790113_366